Bacillus subtilis 46.1-3 (Dengtongchu/Genome-metabolic-model): Xenobiotic tolerance
Organism: Bacillus subtilis
8 reactions and 1 gene.
The model file names no subsystems; reactions are grouped by the subsystem or pathway that their identifiers have in BiGG, VMH, KEGG or MetaCyc, so a group may be only a fragment of its pathway.

1. TNT nitroreductase 4 Hydroxylamino 2 6 dinitrotoluene
   H+ + 2 NADPH + 2 4 6 Trinitrotoluene => 4 Hydroxylamino 2 6 dinitrotoluene + H2O + 2 NADP+  (cytosol)
   Genes: NODE_45_length_26553_cov_101_596129_29

2. 2 4 6 dinitrotoluene meisenheimer dihydrideTNT derived hydroxylamines condensation
   4 Hydroxylamino 2 6 dinitrotoluene + 2 4 6 trinitrotoluene Meisenheimer dihydride complex => N N bis 3 5 dinitrotolyl amine + H2O + Nitrite  (cytosol)
   Genes: none (spontaneous)

3. N N bis 3 5 dinitrotolyl  amine extrusion pump
   N N bis 3 5 dinitrotolyl amine [cytosol] + H+ [periplasm] => N N bis 3 5 dinitrotolyl amine [extracellular space] + H+ [cytosol]

4. TNT nitroreductase 2 Hydroxylamino 4 6 dinitrotoluene
   H+ + 2 NADPH + 2 4 6 Trinitrotoluene => 2 Hydroxylamino 4 6 dinitrotoluene + H2O + 2 NADP+  (cytosol)
   Genes: NODE_45_length_26553_cov_101_596129_29

5. 2 4 6 dinitrotoluene meisenheimer dihydrideTNT derived hydroxylamines condensation
   2 Hydroxylamino 4 6 dinitrotoluene + 2 4 6 trinitrotoluene Meisenheimer dihydride complex => N 2 methyl 3 5 dinitrophenyl 4 methyl 3 5 dinitroaniline + H2O + Nitrite  (cytosol)
   Genes: none (spontaneous)

6. N  2 methyl 3 5 dinitrophenyl  4 methyl 3 5 dinitroaniline extrusion pump
   N 2 methyl 3 5 dinitrophenyl 4 methyl 3 5 dinitroaniline [cytosol] + H+ [periplasm] => N 2 methyl 3 5 dinitrophenyl 4 methyl 3 5 dinitroaniline [extracellular space] + H+ [cytosol]

7. TNT nitroreductase Meisenheimer monohydride complex forming
   H+ + NADPH + 2 2 4 6 Trinitrotoluene => NADP+ + 2 2 4 6 Trinitrotoluene Meisenheimer monohydride complex  (cytosol)

8. TNT nitroreductase Meisenheimer dihydride complex forming
   H+ + NADPH + 2 2 4 6 Trinitrotoluene Meisenheimer monohydride complex => NADP+ + 2 2 4 6 trinitrotoluene Meisenheimer dihydride complex  (cytosol)